Pyrimidine metabolism in an organism or community that the file does not name
Subsystem of lane121s003960_shovill (franciscozorrilla/soil_auxo), a genome-scale metabolic model of an organism or community that the file does not name. It holds 5 reactions and 4 genes.
The model file names no subsystems; reactions are grouped by the subsystem or pathway that their identifiers have in BiGG, VMH, KEGG or MetaCyc, so a group may be only a fragment of its pathway.

reaction | equation | compartment | EC | gene rule | PMID
DCMP deaminase | DCMP + H2O + H+ => DUMP + Ammonium | cytosol | 3.5.4.12 | contig00002_148 | -
Nucleoside-triphosphatase (UTP) | H2O + UTP => H+ + Phosphate + UDP | cytosol | 3.1.3.2, 3.6.1.15, 3.6.1.39, 3.6.1.5 | contig00004_206 | -
Pyrimidine-nucleoside phosphorylase (cytosine) | Cytosine + Alpha-D-Ribose 1-phosphate <=> Cytidine + Phosphate | cytosol | 2.4.2.2 | contig00001_108 | -
ITP:cytidine 5'-phosphotransferase | Cytidine + ITP => CMP + H+ + IDP | cytosol | 2.7.1.48 | contig00002_167 | -
Uridine kinase (ITP:Uridine) | ITP + Uridine => H+ + IDP + UMP | cytosol | 2.7.1.48 | contig00002_167 | -

Genes: contig00002_148, contig00002_167, contig00004_206, contig00001_108